Path2Models BMID000000142604: Aminoacyl-tRNA biosynthesis
Organism: Halobacillus halophilus (strain ATCC 35676 / DSM 2266 / JCM 20832 / NBRC 102448/ NCIMB 2269)
24 reactions and 26 genes.
The model assigns no subsystems; reactions are grouped by the KEGG pathway of their KEGG reaction, so a group may be only a fragment of its pathway. Arrows are two-way because the pipeline did not curate directions.

1. 10-Formyltetrahydrofolate:L-methionyl-tRNA N-formyltransferase (MNXR55425_i), EC 2.1.2.9
   (6S)-5,6,7,8-tetrahydrofolate + N-formylmethionyl-tRNA(fMet) <-> 10-formyltetrahydrofolate(2-) + Met-tRNA(Met)  (intracellular)
   Genes: HBHAL_2912

2. L-Methionine:tRNAMet ligase (AMP-forming) (MNXR48613_i), EC 6.1.1.10
   H(+) + diphosphate(3-) + AMP + Met-tRNA(Met) <-> ATP + L-methionine zwitterion + tRNA(Met)  (intracellular)
   Genes: HBHAL_1054

3. L-Cysteine:tRNA(Cys) ligase (AMP-forming) (MNXR55176_i), EC 6.1.1.16
   H(+) + ATP + L-cysteine zwitterion + tRNA(Cys) <-> diphosphate(3-) + AMP + L-cysteinyl-tRNA(Cys)  (intracellular)
   Genes: HBHAL_1109

4. L-Isoleucine:tRNA(Ile) ligase (AMP-forming) (MNXR48610_i), EC 6.1.1.5
   H(+) + diphosphate(3-) + AMP + L-isoleucyl-tRNA(Ile) <-> L-isoleucine zwitterion + ATP + tRNA(Ile)  (intracellular)
   Genes: HBHAL_1236

5. L-Asparagine:tRNA(Asn) ligase (AMP-forming) (MNXR48605_i), EC 6.1.1.22
   H(+) + diphosphate(3-) + AMP + Asn-tRNA(Asn) <-> L-asparagine zwitterion + ATP + tRNA(Asn)  (intracellular)
   Genes: HBHAL_3250

6. L-Histidine:tRNA(His) ligase (AMP-forming) (MNXR48609_i), EC 6.1.1.21
   H(+) + diphosphate(3-) + AMP + L-histidyl-tRNA(His) <-> L-histidine zwitterion + ATP + tRNA(His)  (intracellular)
   Genes: HBHAL_3627

7. L-Phenylalanine:tRNA(Ala) ligase (AMP-forming) (MNXR48614_i), EC 6.1.1.20
   H(+) + diphosphate(3-) + AMP + L-phenylalanyl-tRNA(Phe) <-> ATP + tRNA(Phe) + L-phenylalanine  (intracellular)
   Genes: HBHAL_3728 or HBHAL_3729

8. L-Arginine:tRNA(Arg) ligase (AMP-forming) (MNXR48603_i), EC 6.1.1.19
   2 H(+) + diphosphate(3-) + AMP + Arg-tRNA(Arg) <-> ATP + L-argininium(1+) + tRNA(Arg)  (intracellular)
   Genes: HBHAL_1787 or HBHAL_4646

9. glycine:tRNA(Gly) ligase (AMP-forming) (MNXR48608_i), EC 6.1.1.14
   H(+) + diphosphate(3-) + AMP + glycyl-tRNA(Gly) <-> glycine + ATP + tRNA(Gly)  (intracellular)
   Genes: HBHAL_3552 or HBHAL_3553

10. L-Aspartate:tRNA(Asp) ligase (AMP-forming) (MNXR55086_i), EC 6.1.1.12, 6.1.1.23
   ATP + L-aspartate(1-) + tRNA(Asp) <-> diphosphate(3-) + AMP + L-aspartyl-tRNA(Asn)  (intracellular)
   Genes: HBHAL_3626

11. Asp-tRNA(Asn):L-glutamine amido-ligase (ADP-forming) (MNXR36000_i), EC 6.3.5.6
   H2O + ATP + L-glutamine zwitterion + L-aspartyl-tRNA(Asn) <-> 2 H(+) + ADP + L-glutamate + Asn-tRNA(Asn) + phosphate  (intracellular)
   Genes: HBHAL_1616 or HBHAL_1617 or HBHAL_1618

12. Glu-tRNA(Gln):L-glutamine amido-ligase(ADP-forming) (MNXR59559_i), EC 6.3.5.7
   H2O + ATP + L-glutamine zwitterion + L-glutamyl-tRNA(Glu) <-> 2 H(+) + ADP + L-glutamate + Gln-tRNA(Gln) + phosphate  (intracellular)
   Genes: HBHAL_1616 or HBHAL_1617 or HBHAL_1618

13. L-Glutamate:tRNA(Gln) ligase (AMP-forming) (MNXR59509_i), EC 6.1.1.24
   H(+) + ATP + tRNA(Gln) + L-glutamate <-> diphosphate(3-) + AMP + L-glutamyl-tRNA(Glu)  (intracellular)
   Genes: HBHAL_1107

14. L-glutamate:tRNA(Glu) ligase (AMP-forming) (MNXR48752_i), EC 6.1.1.17, 6.1.1.24
   ATP + L-glutamate + tRNA(Glu) <-> diphosphate(3-) + AMP + L-glutamyl-tRNA(Glu)  (intracellular)
   Genes: HBHAL_1107

15. L-Serine:tRNA(Ser) ligase (AMP-forming) (MNXR48615_i), EC 6.1.1.11
   H(+) + diphosphate(3-) + AMP + L-seryl-tRNA(Ser) <-> ATP + L-serine + tRNA(Ser)  (intracellular)
   Genes: HBHAL_1015

16. L-serine:tRNASec ligase (AMP-forming) (MNXR60695_i), EC 6.1.1.11
   H(+) + ATP + L-serine + tRNA(Sec) <-> diphosphate(3-) + AMP + L-seryl-tRNA(Sec)  (intracellular)
   Genes: HBHAL_1015

17. L-Valine:tRNAVal ligase (AMP-forming) (MNXR50045_i), EC 6.1.1.9
   H(+) + diphosphate(3-) + AMP + L-valyl-tRNA(Val) <-> L-valine zwitterion + ATP + tRNA(Val)  (intracellular)
   Genes: HBHAL_3673

18. L-Alanine:tRNA(Ala) ligase (AMP-forming) (MNXR39686_i), EC 6.1.1.7
   H(+) + diphosphate(3-) + AMP + Ala-tRNA(Ala) <-> ATP + L-alanine zwitterion + tRNA(Ala)  (intracellular)
   Genes: HBHAL_3614

19. L-Lysine:tRNALys ligase (AMP-forming) (MNXR55679_i), EC 6.1.1.6
   H(+) + ATP + L-lysinium(1+) + MNXM95609 <-> diphosphate(3-) + AMP + L-lysyl-tRNA(Lys)  (intracellular)
   Genes: HBHAL_1094

20. L-Leucine:tRNA(Leu) ligase (AMP-forming) (MNXR48611_i), EC 6.1.1.4
   H(+) + diphosphate(3-) + AMP + Leu-tRNA(Leu) <-> L-leucine zwitterion + ATP + tRNA(Leu)  (intracellular)
   Genes: HBHAL_3846

21. L-Threonine:tRNA(Thr) ligase (AMP-forming) (MNXR48616_i), EC 6.1.1.3
   H(+) + diphosphate(3-) + AMP + L-threonyl-tRNA(Thr) <-> L-threonine zwitterion + ATP + tRNA(Thr)  (intracellular)
   Genes: HBHAL_3741

22. L-Tryptophan -tRNA(Trp) ligase (AMP-forming) (MNXR48617_i), EC 6.1.1.2
   H(+) + diphosphate(3-) + AMP + L-tryptophyl-tRNA(Trp) <-> ATP + tRNA(Trp) + L-tryptophan zwitterion  (intracellular)
   Genes: HBHAL_2301

23. L-Tyrosine:tRNA(Tyr) ligase (AMP-forming) (MNXR39679_i), EC 6.1.1.1
   H(+) + diphosphate(3-) + AMP + L-tyrosyl-tRNA(Tyr) <-> ATP + L-tyrosine zwitterion + tRNA(Tyr)  (intracellular)
   Genes: HBHAL_3803

24. L-proline:tRNA(Pro) ligase (AMP-forming) (MNXR39691_i), EC 6.1.1.15
   H(+) + diphosphate(3-) + AMP + L-prolyl-tRNA(Pro) <-> L-proline + ATP + tRNA(Pro)  (intracellular)
   Genes: HBHAL_3072

Genes: HBHAL_2912, HBHAL_1236, HBHAL_3250, HBHAL_3627, HBHAL_3728, HBHAL_3729, HBHAL_1787, HBHAL_4646, HBHAL_1109, HBHAL_3552, HBHAL_3553, HBHAL_3626, HBHAL_1015, HBHAL_1054, HBHAL_3673, HBHAL_3614, HBHAL_1094, HBHAL_3846, HBHAL_3741, HBHAL_2301, HBHAL_3803, HBHAL_3072, HBHAL_1616, HBHAL_1617, HBHAL_1618, HBHAL_1107